One subsystem of 28091.9 (emmamglass/ProbioticsAndWomensHealth), a genome-scale metabolic model of Neisseria weaveri: 7 reactions and 11 genes.
The model file names no subsystems; reactions are grouped by the subsystem or pathway that their identifiers have in BiGG, VMH, KEGG or MetaCyc, so a group may be only a fragment of its pathway.
Identifiers like nci:NCTC10296_00205 are KEGG genes, often of other species, which seem to stand in for this genome's matching genes.

- Indole-3-acetamide + H2O -> Indoleacetate + NH3 in the cytosol. Indole Acetamide Hydrolase (EC 3.5.1.4), encoded by nci:NCTC10296_00205 or lagg:B0E33_10030 or vei:Veis_0353.
- 3-Indoleacetonitrile + 2 H2O <-> NH3 + Indoleacetate in the cytosol. 3-Indoleacetonitrile aminohydrolase (EC 3.5.5.1), encoded by dar:Daro_3329.
- Indoleacetaldehyde + H2O + NAD <-> NADH + 2 H+ + Indoleacetate in the cytosol. Indole-3-acetaldehyde:NAD+ oxidoreductase (EC 1.2.1.3), encoded by nwe:SAMEA3174300_1081.
- 2 3-Hydroxyanthranilate + 4 O2 -> 2 O2- + Cinnavalininate + 2 H2O2 + 2 H+ in the cytosol. Hydorogen-peroxide:hydrogen-peroxide oxidoreductase (EC 1.11.1.21, 1.11.1.6), encoded by nzo:SAMEA4504057_2326.
- o-Aminomuconate + H2O -> 4-Oxalocrotonate + NH3 in the cytosol. 2-Aminomuconate Aminohydrolase (EC 3.5.99.5), encoded by mesq:C7H62_1605 or sufl:FIL70_14010 or theh:G7079_08035 or pig:EGT29_21575.
- 5-Hydroxyindoleacetaldehyde + H2O + NAD <-> 5-Hydroxyindoleacetate + NADH + 2 H+ in the cytosol. 5-Hydroxyindoleacetaldehyde:NAD+ oxidoreductase (EC 1.2.1.3), encoded by nwe:SAMEA3174300_1081.
- NAD + CoA + 2-Oxoadipate <-> Glutaryl-CoA + NADH + CO2 in the cytosol. 2-Oxoadipate Dehydrogenase Complex (EC 1.2.4.2, 1.8.1.4, 2.3.1.61), encoded by nwe:SAMEA3174300_0880.

Genes: nci:NCTC10296_00205, lagg:B0E33_10030, vei:Veis_0353, dar:Daro_3329, nzo:SAMEA4504057_2326, mesq:C7H62_1605, sufl:FIL70_14010, theh:G7079_08035, pig:EGT29_21575, nwe:SAMEA3174300_1081, nwe:SAMEA3174300_0880

Subsystem: Tryptophan metabolism